Microbial metabolism in diverse environments - Massilia varians (part 2 of 2)
KEGG pathway mvar01120
Organism: Massilia varians (Prokaryotes > Bacteria > Betaproteobacteria > Massilia)
Projected from a reference pathway through KEGG orthologs, so not all of it need apply to this organism.

Further reactions
- 3-Phospho-D-glycerate <=> 3-Phosphonooxypyruvate. 3-Phospho-D-glycerate + NAD+ <=> 3-Phosphonooxypyruvate + NADH + H+ (R01513, EC 1.1.1.95). Catalysed by D-3-phosphoglycerate dehydrogenase / 2-oxoglutarate reductase: MasN3_00470.
- Glycerone phosphate <=> Methylglyoxal. Glycerone phosphate <=> Methylglyoxal + Orthophosphate (R01016, EC 4.2.3.3). Catalysed by methylglyoxal synthase: mgsA (MasN3_43420).
- D-Fructose 6-phosphate <=> D-Fructose 1,6-bisphosphate. Diphosphate + D-Fructose 6-phosphate <=> Orthophosphate + D-Fructose 1,6-bisphosphate (R00764, EC 2.7.1.90). Catalysed by ATP-dependent phosphofructokinase / diphosphate-dependent phosphofructokinase: MasN3_30190.
- D-Ribose 5-phosphate <=> 5-Phospho-alpha-D-ribose 1-diphosphate. ATP + D-Ribose 5-phosphate <=> AMP + 5-Phospho-alpha-D-ribose 1-diphosphate (R01049, EC 2.7.6.1). Catalysed by ribose-phosphate pyrophosphokinase: prsA (MasN3_07100).
- L-Serine <=> O-Acetyl-L-serine. L-Serine + Acetyl-CoA <=> O-Acetyl-L-serine + CoA (R00586, EC 2.3.1.30). Catalysed by serine O-acetyltransferase: MasN3_09230, cysE (MasN3_22130).
- Hydrogen sulfide + O-Acetyl-L-serine <=> Acetate + L-Cysteine. O-Acetyl-L-serine + Hydrogen sulfide <=> L-Cysteine + Acetate (R00897, EC 2.5.1.47). Catalysed by cysteine synthase: cysK1 (MasN3_46540).
- L-Serine <=> 5,10-Methylenetetrahydromethanopterin. L-Serine + 5,6,7,8-Tetrahydromethanopterin <=> 5,10-Methylenetetrahydromethanopterin + Glycine + H2O (R09099, EC 2.1.2.1). Catalysed by glycine hydroxymethyltransferase: glyA1_1, glyA1_2.
- 2-Phospho-D-glycerate <=> 3-Phospho-D-glycerate (R01518, EC 5.4.2.11). Catalysed by 2,3-bisphosphoglycerate-dependent phosphoglycerate mutase: gpmA (MasN3_04650); 2,3-bisphosphoglycerate-dependent phosphoglycerate mutase: MasN3_10780.
- alpha-D-Glucose 6-phosphate <=> beta-D-Fructose 6-phosphate (R02740, EC 5.3.1.9). Catalysed by glucose-6-phosphate isomerase: pgi.
- Toluate <=> cis-1,2-Dihydroxy-4-methylcyclohexa-3,5-diene-1-carboxylate. Toluate + Oxygen + NADPH + H+ <=> cis-1,2-Dihydroxy-4-methylcyclohexa-3,5-diene-1-carboxylate + NADP+ (R05291, EC 1.14.12.-). Catalysed by benzoate/toluate 1,2-dioxygenase subunit alpha: benA; benzoate/toluate 1,2-dioxygenase subunit beta: benB; benzoate/toluate 1,2-dioxygenase reductase component: benC.
- cis-1,2-Dihydroxy-4-methylcyclohexa-3,5-diene-1-carboxylate <=> 4-Methylcatechol. cis-1,2-Dihydroxy-4-methylcyclohexa-3,5-diene-1-carboxylate + NADP+ <=> 4-Methylcatechol + CO2 + NADPH + H+ (R05293, EC 1.3.1.67). Catalysed by dihydroxycyclohexadiene carboxylate dehydrogenase: benD.
- Homogentisate <=> 4-Maleylacetoacetate. Homogentisate + Oxygen <=> 4-Maleylacetoacetate (R02519, EC 1.13.11.5). Catalysed by homogentisate 1,2-dioxygenase: hmgA (MasN3_28260).
- 4-Maleylacetoacetate <=> 4-Fumarylacetoacetate (R03181, EC 5.2.1.2). Catalysed by maleylacetoacetate isomerase: MasN3_36420.
- 3-Fumarylpyruvate <=> Fumarate + Pyruvate. 3-Fumarylpyruvate + H2O <=> Fumarate + Pyruvate (R01085, EC 3.7.1.20). Catalysed by fumarylpyruvate hydrolase: MasN3_14580.
- 4-Hydroxybenzoate <=> Phenol. 4-Hydroxybenzoate <=> Phenol + CO2 (R01238, EC 4.1.1.61). Catalysed by flavin prenyltransferase: ubiX_1 (MasN3_01370).
- Formate <=> CO2. Formate + NAD+ <=> H+ + CO2 + NADH (R00519, EC 1.17.1.9). Catalysed by formate dehydrogenase major subunit: MasN3_12830, fdhA (MasN3_33130), MasN3_43580; formate dehydrogenase iron-sulfur subunit: fdhB (MasN3_33120); formate dehydrogenase subunit gamma: fdhC (MasN3_33100); formate dehydrogenase beta subunit: MasN3_12820, MasN3_43590.
- Benzoate <=> (1R,6S)-1,6-Dihydroxycyclohexa-2,4-diene-1-carboxylate. Benzoate + NADPH + H+ + Oxygen <=> (1R,6S)-1,6-Dihydroxycyclohexa-2,4-diene-1-carboxylate + NADP+ (R05622, EC 1.14.12.10). Catalysed by benzoate/toluate 1,2-dioxygenase subunit alpha: benA; benzoate/toluate 1,2-dioxygenase subunit beta: benB; benzoate/toluate 1,2-dioxygenase reductase component: benC.
- Formaldehyde <=> Formate. Formaldehyde + NAD+ + H2O <=> Formate + NADH + H+ (R00604, EC 1.2.1.46). Catalysed by glutathione-independent formaldehyde dehydrogenase: fdhA-2 (MasN3_42130).
- S-(Hydroxymethyl)glutathione <=> S-Formylglutathione. S-(Hydroxymethyl)glutathione + NAD+ <=> S-Formylglutathione + NADH + H+ (R06983, EC 1.1.1.284). Catalysed by S-(hydroxymethyl)glutathione dehydrogenase / alcohol dehydrogenase: adhI (MasN3_11110), MasN3_42200.
- S-Formylglutathione <=> Formate. S-Formylglutathione + H2O <=> Formate + Glutathione (R00527, EC 3.1.2.12). Catalysed by S-formylglutathione hydrolase: fghA (MasN3_32670).
- D-Gluconic acid <=> 6-Phospho-D-gluconate. ATP + D-Gluconic acid <=> ADP + 6-Phospho-D-gluconate (R01737, EC 2.7.1.12). Catalysed by gluconokinase: MasN3_39410.
- L-Aspartate 4-semialdehyde <=> (2S,4S)-4-Hydroxy-2,3,4,5-tetrahydrodipicolinate. L-Aspartate 4-semialdehyde + Pyruvate <=> (2S,4S)-4-Hydroxy-2,3,4,5-tetrahydrodipicolinate + H2O (R10147, EC 4.3.3.7). Catalysed by 4-hydroxy-tetrahydrodipicolinate synthase: dapA (MasN3_39120).
- Pimeloyl-CoA <=> 6-Carboxyhex-2-enoyl-CoA. Pimeloyl-CoA + NAD+ <=> 6-Carboxyhex-2-enoyl-CoA + NADH + H+ (R05311, EC 1.3.1.62). Catalysed by pimeloyl-CoA dehydrogenase large subunit: MasN3_23420; pimeloyl-CoA dehydrogenase small subunit: MasN3_23430.
- 3-Hydroxypimeloyl-CoA <=> 3-Oxopimeloyl-CoA. 3-Hydroxypimeloyl-CoA + NAD+ <=> 3-Oxopimeloyl-CoA + NADH + H+ (R05305, EC 1.1.1.35). Catalysed by 3-hydroxyacyl-CoA dehydrogenase: MasN3_07940, MasN3_25400.
- 3-Oxopimeloyl-CoA <=> Glutaryl-CoA. 3-Oxopimeloyl-CoA + CoA <=> Glutaryl-CoA + Acetyl-CoA (R05586, EC 2.3.1.16). Catalysed by acetyl-CoA acyltransferase: MasN3_07950.
- Xanthine <=> Urate. Xanthine + NAD+ + H2O <=> Urate + NADH + H+ (R02103, EC 1.17.1.4). Catalysed by xanthine dehydrogenase YagR molybdenum-binding subunit: MasN3_28890, yagR (MasN3_37760); xanthine dehydrogenase YagS FAD-binding subunit: MasN3_28880, yagS (MasN3_37770); xanthine dehydrogenase small subunit: xdhA (MasN3_12920); xanthine dehydrogenase large subunit: xdhB (MasN3_12930); xanthine dehydrogenase YagT iron-sulfur-binding subunit: MasN3_28870, MasN3_37780.
- 5-Hydroxyisourate <=> 5-Hydroxy-2-oxo-4-ureido-2,5-dihydro-1H-imidazole-5-carboxylate. 5-Hydroxyisourate + H2O <=> 5-Hydroxy-2-oxo-4-ureido-2,5-dihydro-1H-imidazole-5-carboxylate (R06601, EC 3.5.2.17). Catalysed by 5-hydroxyisourate hydrolase: hiuH (MasN3_06850), MasN3_12900.
- (S)-Allantoin <=> Allantoate. (S)-Allantoin + H2O <=> Allantoate (R02425, EC 3.5.2.5). Catalysed by allantoinase: MasN3_12910.
- Ammonia <=> L-Glutamine. ATP + L-Glutamate + Ammonia <=> ADP + Orthophosphate + L-Glutamine (R00253, EC 6.3.1.2). Catalysed by glutamine synthetase: MasN3_47470.
- Acrylic acid <=> Acrylamide. Acrylic acid + Ammonia <=> Acrylamide + H2O (R05551, EC 3.5.1.4). Catalysed by amidase: MasN3_34270, MasN3_36640.
- 3-Oxoadipate <=> 3-Oxoadipyl-CoA. Succinyl-CoA + 3-Oxoadipate <=> Succinate + 3-Oxoadipyl-CoA (R02990, EC 2.8.3.6). Catalysed by 3-oxoadipate CoA-transferase, alpha subunit: pcaI (MasN3_08610); 3-oxoadipate CoA-transferase, beta subunit: MasN3_08620.
- Anthranilate <=> Anthraniloyl-CoA. ATP + Anthranilate + CoA <=> AMP + Diphosphate + Anthraniloyl-CoA (R00982, EC 6.2.1.32). Catalysed by 2-aminobenzoate-CoA ligase: MasN3_16880.
- Anthraniloyl-CoA <=> 2-Amino-5-oxocyclohex-1-enecarbonyl-CoA. Anthraniloyl-CoA + Oxygen + 2 NADH + 2 H+ <=> 2-Amino-5-oxocyclohex-1-enecarbonyl-CoA + H2O + 2 NAD+ (R03998, EC 1.14.13.40). Catalysed by anthraniloyl-CoA monooxygenase: MasN3_32820.
- Anthraniloyl-CoA <=> 2-Amino-5-oxocyclohex-1-enecarbonyl-CoA. Anthraniloyl-CoA + Oxygen + 2 NADPH + 2 H+ <=> 2-Amino-5-oxocyclohex-1-enecarbonyl-CoA + H2O + 2 NADP+ (R03999, EC 1.14.13.40). Catalysed by anthraniloyl-CoA monooxygenase: MasN3_32820.
- Thiosulfate <=> Sulfite. Thiosulfate + Cyanide ion <=> Sulfite + Thiocyanate (R01931, EC 2.8.1.1). Catalysed by thiosulfate/3-mercaptopyruvate sulfurtransferase: MasN3_11310.
- D-Glucose 1-phosphate <=> UDP-glucose. UTP + D-Glucose 1-phosphate <=> Diphosphate + UDP-glucose (R00289, EC 2.7.7.9). Catalysed by UTP--glucose-1-phosphate uridylyltransferase: MasN3_31490; UTP---glucose-1-phosphate uridylyltransferase: MasN3_17150.
- UDP-glucose <=> UDP-glucuronate. UDP-glucose + H2O + 2 NAD+ <=> UDP-glucuronate + 2 NADH + 2 H+ (R00286, EC 1.1.1.22). Catalysed by UDPglucose 6-dehydrogenase: udg (MasN3_03780).
- O-Phospho-L-serine <=> L-Serine. O-Phospho-L-serine + H2O <=> L-Serine + Orthophosphate (R00582, EC 3.1.3.3). Catalysed by phosphoserine phosphatase: MasN3_23970.
- (R)-Lactate <=> Pyruvate. (R)-Lactate + NAD+ <=> Pyruvate + NADH + H+ (R00704, EC 1.1.1.28). Catalysed by D-lactate dehydrogenase: MasN3_25380.
- Ethanol <=> Acetaldehyde. Ethanol + NADP+ <=> Acetaldehyde + NADPH + H+ (R00746, EC 1.1.1.2). Catalysed by alcohol dehydrogenase (NADP+): yahK (MasN3_22370).
- Ethanol <=> Acetaldehyde. Ethanol + NAD+ <=> Acetaldehyde + NADH + H+ (R00754, EC 1.1.1.1). Catalysed by S-(hydroxymethyl)glutathione dehydrogenase / alcohol dehydrogenase: adhI, MasN3_42200; alcohol dehydrogenase, propanol-preferring: MasN3_30880; alcohol / (R,R)-butanediol / aldehyde dehydrogenase: MasN3_30800.
- D-Fructose 1-phosphate <=> Glycerone phosphate. D-Fructose 1-phosphate <=> Glycerone phosphate + D-Glyceraldehyde (R02568, EC 4.1.2.13). Catalysed by fructose-bisphosphate aldolase, class II: cbbA.
- alpha-D-Glucose <=> beta-D-Glucose (R01602, EC 5.1.3.3). Catalysed by aldose 1-epimerase: galM_1 (MasN3_14540), galM_2 (MasN3_30000), MasN3_46820.
- beta-D-Glucose <=> D-Glucono-1,5-lactone. beta-D-Glucose + NAD+ <=> D-Glucono-1,5-lactone + NADH + H+ (R01520, EC 1.1.1.47). Catalysed by glucose 1-dehydrogenase: MasN3_14720.
- beta-D-Glucose <=> D-Glucono-1,5-lactone. beta-D-Glucose + NADP+ <=> D-Glucono-1,5-lactone + NADPH + H+ (R01521, EC 1.1.1.47). Catalysed by glucose 1-dehydrogenase: MasN3_14720.
- beta-D-Glucose <=> beta-D-Glucose 6-phosphate. ATP + beta-D-Glucose <=> ADP + beta-D-Glucose 6-phosphate (R01600, EC 2.7.1.2). Catalysed by glucokinase: MasN3_04380, MasN3_14060, MasN3_29550, glk_1 (MasN3_42780), glk_2 (MasN3_42910).
- alpha-D-Glucose <=> alpha-D-Glucose 6-phosphate. ATP + alpha-D-Glucose <=> ADP + alpha-D-Glucose 6-phosphate (R01786, EC 2.7.1.2). Catalysed by glucokinase: MasN3_04380, MasN3_14060, MasN3_29550, glk_1, glk_2.
- D-Glucose 1-phosphate <=> alpha-D-Glucose 6-phosphate (R00959, EC 5.4.2.2). Catalysed by phosphoglucomutase: pgm_1 (MasN3_42940); phosphomannomutase / phosphoglucomutase: pgm_2 (MasN3_44850).
- Butanoyl-CoA <=> Crotonoyl-CoA. Butanoyl-CoA + FAD <=> FADH2 + Crotonoyl-CoA (R01175, EC 1.3.8.1). Catalysed by butyryl-CoA dehydrogenase: acads (MasN3_01460).
- Pyridoxamine <=> Pyridoxal. Pyridoxamine + H2O + Oxygen <=> Pyridoxal + Ammonia + Hydrogen peroxide (R01710, EC 1.4.3.5). Catalysed by pyridoxamine 5'-phosphate oxidase: MasN3_46570.
- Pyridoxine <=> Pyridoxal. Pyridoxine + Oxygen <=> Pyridoxal + Hydrogen peroxide (R01711, EC 1.4.3.5). Catalysed by pyridoxamine 5'-phosphate oxidase: MasN3_46570.
- L-Homoserine <=> O-Phospho-L-homoserine. ATP + L-Homoserine <=> ADP + O-Phospho-L-homoserine (R01771, EC 2.7.1.39). Catalysed by homoserine kinase type II: thrB (MasN3_11180).
- O-Phospho-L-homoserine <=> L-Threonine. O-Phospho-L-homoserine + H2O <=> L-Threonine + Orthophosphate (R01466, EC 4.2.3.1). Catalysed by threonine synthase: thrC (MasN3_24980).
- L-Threonine <=> Glycine. L-Threonine <=> Glycine + Acetaldehyde (R00751, EC 4.1.2.48). Catalysed by threonine aldolase: ltaE (MasN3_36310).
- L-Homoserine <=> L-Aspartate 4-semialdehyde. L-Homoserine + NAD+ <=> L-Aspartate 4-semialdehyde + NADH + H+ (R01773, EC 1.1.1.3). Catalysed by homoserine dehydrogenase: hom (MasN3_38310).
- L-Homoserine <=> L-Aspartate 4-semialdehyde. L-Homoserine + NADP+ <=> L-Aspartate 4-semialdehyde + NADPH + H+ (R01775, EC 1.1.1.3). Catalysed by homoserine dehydrogenase: hom.
- L-Homoserine <=> O-Succinyl-L-homoserine. Succinyl-CoA + L-Homoserine <=> CoA + O-Succinyl-L-homoserine (R01777, EC 2.3.1.46). Catalysed by homoserine O-acetyltransferase/O-succinyltransferase: metX (MasN3_10100).
- 3-Hydroxy-9,10-secoandrosta-1,3,5(10)-triene-9,17-dione <=> 3,4-Dihydroxy-9,10-secoandrosta-1,3,5(10)-triene-9,17-dione. 3-Hydroxy-9,10-secoandrosta-1,3,5(10)-triene-9,17-dione + Reduced FMN + Oxygen <=> 3,4-Dihydroxy-9,10-secoandrosta-1,3,5(10)-triene-9,17-dione + FMN + H2O (R09819, EC 1.14.14.12). Catalysed by 3-hydroxy-9,10-secoandrosta-1,3,5(10)-triene-9,17-dione monooxygenase: MasN3_30260.
- L-Rhamnose <=> L-Rhamnulose (R02437, EC 5.3.1.14). Catalysed by L-rhamnose isomerase / sugar isomerase: MasN3_20650.
- 2,4-Diketo-3-deoxy-L-fuconate <=> (S)-Lactate. 2,4-Diketo-3-deoxy-L-fuconate + H2O <=> (S)-Lactate + Pyruvate (R10691, EC 3.7.1.26). Catalysed by 2,4-didehydro-3-deoxy-L-rhamnonate hydrolase: MasN3_45920.
- N-Succinyl-LL-2,6-diaminoheptanedioate <=> LL-2,6-Diaminoheptanedioate. N-Succinyl-LL-2,6-diaminoheptanedioate + H2O <=> Succinate + LL-2,6-Diaminoheptanedioate (R02734, EC 3.5.1.18). Catalysed by succinyl-diaminopimelate desuccinylase: dapE (MasN3_34810).
- LL-2,6-Diaminoheptanedioate <=> meso-2,6-Diaminoheptanedioate (R02735, EC 5.1.1.7). Catalysed by diaminopimelate epimerase: dapF (MasN3_04990).
- meso-2,6-Diaminoheptanedioate <=> L-Lysine. meso-2,6-Diaminoheptanedioate <=> L-Lysine + CO2 (R00451, EC 4.1.1.20). Catalysed by diaminopimelate decarboxylase: MasN3_03720, lysA (MasN3_06910).
- 2-Carboxy-2,5-dihydro-5-oxofuran-2-acetate <=> 2-Oxo-2,3-dihydrofuran-5-acetate. 2-Carboxy-2,5-dihydro-5-oxofuran-2-acetate <=> 2-Oxo-2,3-dihydrofuran-5-acetate + CO2 (R03470, EC 4.1.1.44). Catalysed by 4-carboxymuconolactone decarboxylase: MasN3_45910.
- 3-Hydroxy-3-(4-methylpent-3-en-1-yl)glutaryl-CoA <=> 7-Methyl-3-oxo-6-octenoyl-CoA. 3-Hydroxy-3-(4-methylpent-3-en-1-yl)glutaryl-CoA <=> 7-Methyl-3-oxo-6-octenoyl-CoA + Acetate (R08090, EC 4.1.3.4). Catalysed by hydroxymethylglutaryl-CoA lyase: MasN3_01770.
- 7-Methyl-3-oxo-6-octenoyl-CoA <=> 5-Methylhex-4-enoyl-CoA + Acetyl-CoA. 7-Methyl-3-oxo-6-octenoyl-CoA + CoA <=> 5-Methylhex-4-enoyl-CoA + Acetyl-CoA (R08091, EC 2.3.1.16). Catalysed by acetyl-CoA acyltransferase: MasN3_07950.
- 5-Methyl-3-oxo-4-hexenoyl-CoA <=> 3-Methylcrotonyl-CoA. 5-Methyl-3-oxo-4-hexenoyl-CoA + CoA <=> 3-Methylcrotonyl-CoA + Acetyl-CoA (R08095, EC 2.3.1.16). Catalysed by acetyl-CoA acyltransferase: MasN3_07950.
- Chloranil <=> Tetrachlorohydroquinone. Tetrachlorohydroquinone + NAD+ <=> Chloranil + NADH + H+ (R11585, EC 1.1.1.404). Catalysed by tetrachlorobenzoquinone reductase: MasN3_30340.
- O-Phospho-L-serine <=> 3-Phosphonooxypyruvate. O-Phospho-L-serine + 2-Oxoglutarate <=> 3-Phosphonooxypyruvate + L-Glutamate (R04173, EC 2.6.1.52). Catalysed by phosphoserine aminotransferase: serC (MasN3_16210).
- 2,3,4,5-Tetrahydrodipicolinate <=> (2S,4S)-4-Hydroxy-2,3,4,5-tetrahydrodipicolinate. 2,3,4,5-Tetrahydrodipicolinate + NAD+ + H2O <=> (2S,4S)-4-Hydroxy-2,3,4,5-tetrahydrodipicolinate + NADH + H+ (R04198, EC 1.17.1.8). Catalysed by 4-hydroxy-tetrahydrodipicolinate reductase: dapB (MasN3_48340).
- 2,3,4,5-Tetrahydrodipicolinate <=> (2S,4S)-4-Hydroxy-2,3,4,5-tetrahydrodipicolinate. 2,3,4,5-Tetrahydrodipicolinate + NADP+ + H2O <=> (2S,4S)-4-Hydroxy-2,3,4,5-tetrahydrodipicolinate + NADPH + H+ (R04199, EC 1.17.1.8). Catalysed by 4-hydroxy-tetrahydrodipicolinate reductase: dapB.
- 3-Chloro-cis,cis-muconate <=> Protoanemonin. 3-Chloro-cis,cis-muconate <=> Protoanemonin + Hydrochloric acid + CO2 (R05390, EC 5.5.1.1). Catalysed by muconate cycloisomerase: catB.
- Protoanemonin <=> cis-Acetylacrylate. Protoanemonin + H2O <=> cis-Acetylacrylate (R05510, EC 3.1.1.45). Catalysed by carboxymethylenebutenolidase: MasN3_11240.
- 2,3,4,5-Tetrahydrodipicolinate <=> N-Succinyl-2-L-amino-6-oxoheptanedioate. Succinyl-CoA + 2,3,4,5-Tetrahydrodipicolinate + H2O <=> CoA + N-Succinyl-2-L-amino-6-oxoheptanedioate (R04365, EC 2.3.1.117). Catalysed by 2,3,4,5-tetrahydropyridine-2,6-dicarboxylate N-succinyltransferase: dapD (MasN3_34780).
- N-Succinyl-LL-2,6-diaminoheptanedioate <=> N-Succinyl-2-L-amino-6-oxoheptanedioate. N-Succinyl-LL-2,6-diaminoheptanedioate + 2-Oxoglutarate <=> N-Succinyl-2-L-amino-6-oxoheptanedioate + L-Glutamate (R04475, EC 2.6.1.17). Catalysed by N-succinyldiaminopimelate aminotransferase: MasN3_34770.
- cis-4-Carboxymethylenebut-2-en-4-olide <=> 2-Maleylacetate. cis-4-Carboxymethylenebut-2-en-4-olide + H2O <=> 2-Maleylacetate (R03893, EC 3.1.1.45). Catalysed by carboxymethylenebutenolidase: MasN3_11240.
- Chloroacetaldehyde <=> Chloroacetic acid. Chloroacetaldehyde + NAD+ + H2O <=> Chloroacetic acid + NADH + H+ (R05286, EC 1.2.1.3). Catalysed by aldehyde dehydrogenase (NAD+): MasN3_13200.
- Chloroacetic acid <=> Glycolate. Chloroacetic acid + H2O <=> Glycolate + Hydrochloric acid (R05287, EC 3.8.1.2, 3.8.1.3). Catalysed by 2-haloacid dehalogenase: MasN3_20870; haloacetate dehalogenase: MasN3_29060.
- 4-Methylmuconolactone <=> 3-Methyl-cis,cis-hexadienedioate (R05300, EC 5.5.1.1). Catalysed by muconate cycloisomerase: catB.
- trans-3-Chloro-2-propene-1-ol <=> trans-3-Chloroallyl aldehyde. trans-3-Chloro-2-propene-1-ol + NAD+ <=> trans-3-Chloroallyl aldehyde + NADH + H+ (R05233, EC 1.1.1.1). Catalysed by S-(hydroxymethyl)glutathione dehydrogenase / alcohol dehydrogenase: adhI, MasN3_42200; alcohol dehydrogenase, propanol-preferring: MasN3_30880.
- trans-3-Chloroallyl aldehyde <=> trans-3-Chloroacrylic acid. trans-3-Chloroallyl aldehyde + H2O <=> trans-3-Chloroacrylic acid + 2 H+ (R05237, EC 1.2.1.3). Catalysed by aldehyde dehydrogenase (NAD+): MasN3_13200.
- cis-3-Chloro-2-propene-1-ol <=> cis-3-Chloroallyl aldehyde. cis-3-Chloro-2-propene-1-ol + NAD+ <=> cis-3-Chloroallyl aldehyde + NADH + H+ (R05234, EC 1.1.1.1). Catalysed by S-(hydroxymethyl)glutathione dehydrogenase / alcohol dehydrogenase: adhI, MasN3_42200; alcohol dehydrogenase, propanol-preferring: MasN3_30880.
- cis-3-Chloroallyl aldehyde <=> cis-3-Chloroacrylic acid. cis-3-Chloroallyl aldehyde + H2O <=> cis-3-Chloroacrylic acid + 2 H+ (R05238, EC 1.2.1.3). Catalysed by aldehyde dehydrogenase (NAD+): MasN3_13200.
- 4-Hydroxyphthalate <=> 3-Hydroxybenzoate. 4-Hydroxyphthalate <=> 3-Hydroxybenzoate + CO2 (R05375, EC 4.1.1.55). Catalysed by 4,5-dihydroxyphthalate decarboxylase: MasN3_30310.
- Benzoylacetyl-CoA <=> Benzoyl-CoA. Benzoylacetyl-CoA + CoA <=> Benzoyl-CoA + Acetyl-CoA (R05506, EC 2.3.1.16). Catalysed by acetyl-CoA acyltransferase: MasN3_07950.
- 4-Chlorocatechol <=> 3-Chloro-cis,cis-muconate. 4-Chlorocatechol + Oxygen <=> 3-Chloro-cis,cis-muconate (R04258, EC 1.13.11.1). Catalysed by catechol 1,2-dioxygenase: catA_1.
- cis-2-Chloro-4-carboxymethylenebut-2-en-1,4-olide <=> 2-Chloromaleylacetate. cis-2-Chloro-4-carboxymethylenebut-2-en-1,4-olide + H2O <=> 2-Chloromaleylacetate (R05511, EC 3.1.1.45). Catalysed by carboxymethylenebutenolidase: MasN3_11240.
- trans-4-Carboxymethylenebut-2-en-4-olide <=> 2-Maleylacetate. trans-4-Carboxymethylenebut-2-en-4-olide + H2O <=> 2-Maleylacetate (R06838, EC 3.1.1.45). Catalysed by carboxymethylenebutenolidase: MasN3_11240.
- Phenanthrene-3,4-diol <=> 2-Hydroxy-2H-benzo[h]chromene-2-carboxylate. Phenanthrene-3,4-diol + Oxygen <=> 2-Hydroxy-2H-benzo[h]chromene-2-carboxylate (R05650, EC 1.13.11.-). Catalysed by extradiol dioxygenase: MasN3_30270.
- 2,5-Dichloro-carboxymethylenebut-2-en-4-olide <=> 2,5-Dichloro-4-oxohex-2-enedioate. 2,5-Dichloro-carboxymethylenebut-2-en-4-olide + H2O <=> 2,5-Dichloro-4-oxohex-2-enedioate (R06835, EC 3.1.1.45). Catalysed by carboxymethylenebutenolidase: MasN3_11240.
- 1-Hydroxymethylnaphthalene <=> 1-Naphthaldehyde. 1-Hydroxymethylnaphthalene + NAD+ <=> 1-Naphthaldehyde + NADH + H+ (R06917, EC 1.1.1.1). Catalysed by S-(hydroxymethyl)glutathione dehydrogenase / alcohol dehydrogenase: adhI, MasN3_42200; alcohol dehydrogenase, propanol-preferring: MasN3_30880.
- (2-Naphthyl)methanol <=> 2-Naphthaldehyde. (2-Naphthyl)methanol + NAD+ <=> 2-Naphthaldehyde + NADH + H+ (R06927, EC 1.1.1.1). Catalysed by S-(hydroxymethyl)glutathione dehydrogenase / alcohol dehydrogenase: adhI, MasN3_42200; alcohol dehydrogenase, propanol-preferring: MasN3_30880.
- 2-Phenylacetamide <=> Phenylacetic acid. 2-Phenylacetamide + H2O <=> Phenylacetic acid + Ammonia (R02540, EC 3.5.1.4). Catalysed by amidase: MasN3_34270, MasN3_36640.
- Thiobenzamide <=> Thiobenzamide S-oxide. Thiobenzamide + Oxygen + NADPH + H+ <=> Thiobenzamide S-oxide + NADP+ + H2O (R07836, EC 1.14.13.-). Catalysed by monooxygenase: MasN3_28470.
- Thiobenzamide S-oxide <=> Thiobenzamide S,S-dioxide. Thiobenzamide S-oxide + NADPH + H+ + Oxygen <=> Thiobenzamide S,S-dioxide + NADP+ + H2O (R07837, EC 1.14.13.-). Catalysed by monooxygenase: MasN3_28470.
- Benzamide <=> Benzoate. Benzamide + H2O <=> Benzoate + Ammonia (R05590, EC 3.5.1.4). Catalysed by amidase: MasN3_34270, MasN3_36640.
- Trinitrotoluene <=> 4-Hydroxylamino-2,6-dinitrotoluene. Trinitrotoluene + 2 NADPH + 2 H+ <=> 4-Hydroxylamino-2,6-dinitrotoluene + 2 NADP+ + H2O (R08014, EC 1.-.-.-). Catalysed by nitroreductase / dihydropteridine reductase: MasN3_02180.
- Trinitrotoluene <=> 4-Hydroxylamino-2,6-dinitrotoluene. Trinitrotoluene + 2 NADH + 2 H+ <=> 4-Hydroxylamino-2,6-dinitrotoluene + 2 NAD+ + H2O (R08017, EC 1.-.-.-). Catalysed by nitroreductase / dihydropteridine reductase: MasN3_02180.
- Trinitrotoluene <=> 2-Hydroxylamino-4,6-dinitrotoluene. Trinitrotoluene + 2 NADH + 2 H+ <=> 2-Hydroxylamino-4,6-dinitrotoluene + 2 NAD+ + H2O (R08042, EC 1.-.-.-). Catalysed by nitroreductase / dihydropteridine reductase: MasN3_02180.
- 2-Fluorobenzoate <=> 2-Fluorocyclohexadiene-cis,cis-1,2-diol-1-carboxylate. 2-Fluorobenzoate + NADH + H+ + Oxygen <=> 2-Fluorocyclohexadiene-cis,cis-1,2-diol-1-carboxylate + NAD+ (R08100, EC 1.14.12.10). Catalysed by benzoate/toluate 1,2-dioxygenase subunit alpha: benA; benzoate/toluate 1,2-dioxygenase subunit beta: benB; benzoate/toluate 1,2-dioxygenase reductase component: benC.
- 2-Fluorobenzoate <=> 6-Fluorocyclohexadiene-cis,cis-1,2-diol-1-carboxylate. 2-Fluorobenzoate + NADH + H+ + Oxygen <=> 6-Fluorocyclohexadiene-cis,cis-1,2-diol-1-carboxylate + NAD+ (R08101, EC 1.14.12.10). Catalysed by benzoate/toluate 1,2-dioxygenase subunit alpha: benA; benzoate/toluate 1,2-dioxygenase subunit beta: benB; benzoate/toluate 1,2-dioxygenase reductase component: benC.
- 3-Fluorocatechol <=> 2-Fluoro-cis,cis-muconate. 3-Fluorocatechol + Oxygen <=> 2-Fluoro-cis,cis-muconate (R08114, EC 1.13.11.1). Catalysed by catechol 1,2-dioxygenase: catA_1.
- 5-Fluoromuconolactone <=> 2-Maleylacetate. 5-Fluoromuconolactone + H2O <=> 2-Maleylacetate + Hydrofluoric acid (R08120, EC 3.1.1.45). Catalysed by carboxymethylenebutenolidase: MasN3_11240.
- 4-Fluorocatechol <=> 3-Fluoro-cis,cis-muconate. 4-Fluorocatechol + Oxygen <=> 3-Fluoro-cis,cis-muconate (R08115, EC 1.13.11.1). Catalysed by catechol 1,2-dioxygenase: catA_1.
- 3-Fluoro-cis,cis-muconate <=> 4-Fluoromuconolactone (R08116, EC 5.5.1.1). Catalysed by muconate cycloisomerase: catB.
- 4-Fluoromuconolactone <=> 2-Maleylacetate. 4-Fluoromuconolactone + H2O <=> 2-Maleylacetate + Hydrofluoric acid (R08121, EC 3.1.1.45). Catalysed by carboxymethylenebutenolidase: MasN3_11240.
- 3-Fluorobenzoate <=> 3-Fluorocyclohexadiene-cis,cis-1,2-diol-1-carboxylate. 3-Fluorobenzoate + NADH + Oxygen + H+ <=> 3-Fluorocyclohexadiene-cis,cis-1,2-diol-1-carboxylate + NAD+ (R08108, EC 1.14.12.10). Catalysed by benzoate/toluate 1,2-dioxygenase subunit alpha: benA; benzoate/toluate 1,2-dioxygenase subunit beta: benB; benzoate/toluate 1,2-dioxygenase reductase component: benC.
- 3-Fluorocyclohexadiene-cis,cis-1,2-diol-1-carboxylate <=> 3-Fluorocatechol. 3-Fluorocyclohexadiene-cis,cis-1,2-diol-1-carboxylate + NAD+ <=> 3-Fluorocatechol + NADH + CO2 + H+ (R08111, EC 1.3.1.25). Catalysed by dihydroxycyclohexadiene carboxylate dehydrogenase: benD.
- 3-Fluorobenzoate <=> 5-Fluorocyclohexadiene-cis,cis-1,2-diol-1-carboxylate. 3-Fluorobenzoate + NADH + H+ + Oxygen <=> 5-Fluorocyclohexadiene-cis,cis-1,2-diol-1-carboxylate + NAD+ (R08109, EC 1.14.12.10). Catalysed by benzoate/toluate 1,2-dioxygenase subunit alpha: benA; benzoate/toluate 1,2-dioxygenase subunit beta: benB; benzoate/toluate 1,2-dioxygenase reductase component: benC.
- 5-Fluorocyclohexadiene-cis,cis-1,2-diol-1-carboxylate <=> 4-Fluorocatechol. 5-Fluorocyclohexadiene-cis,cis-1,2-diol-1-carboxylate + NAD+ <=> 4-Fluorocatechol + NADH + CO2 + H+ (R08112, EC 1.3.1.25). Catalysed by dihydroxycyclohexadiene carboxylate dehydrogenase: benD.
- 4-Fluorobenzoate <=> 4-Fluorocyclohexadiene-cis,cis-1,2-diol-1-carboxylate. 4-Fluorobenzoate + NADH + H+ + Oxygen <=> 4-Fluorocyclohexadiene-cis,cis-1,2-diol-1-carboxylate + NAD+ (R08110, EC 1.14.12.10). Catalysed by benzoate/toluate 1,2-dioxygenase subunit alpha: benA; benzoate/toluate 1,2-dioxygenase subunit beta: benB; benzoate/toluate 1,2-dioxygenase reductase component: benC.
- 4-Fluorocyclohexadiene-cis,cis-1,2-diol-1-carboxylate <=> 4-Fluorocatechol. 4-Fluorocyclohexadiene-cis,cis-1,2-diol-1-carboxylate + NAD+ <=> 4-Fluorocatechol + NADH + CO2 + H+ (R08113, EC 1.3.1.25). Catalysed by dihydroxycyclohexadiene carboxylate dehydrogenase: benD.
- L-Fucose <=> L-Fucono-1,5-lactone. L-Fucose + NAD+ <=> L-Fucono-1,5-lactone + NADH + H+ (R08926, EC 1.1.1.122). Catalysed by D-threo-aldose 1-dehydrogenase: MasN3_22520.
- Tetrachlorocatechol <=> Tetrachloro-cis,cis-muconate. Tetrachlorocatechol + Oxygen <=> Tetrachloro-cis,cis-muconate (R09134, EC 1.13.11.1). Catalysed by catechol 1,2-dioxygenase: catA_1.
- 2,3,5-Trichlorodienelactone <=> 2,3,5-Trichloromaleylacetate. 2,3,5-Trichlorodienelactone + H2O <=> 2,3,5-Trichloromaleylacetate (R09136, EC 3.1.1.45). Catalysed by carboxymethylenebutenolidase: MasN3_11240.
- 3-Chloro-2-methyldienelactone <=> 3-Chloro-2-methylmaleylacetate. 3-Chloro-2-methyldienelactone + H2O <=> 3-Chloro-2-methylmaleylacetate (R09220, EC 3.1.1.45). Catalysed by carboxymethylenebutenolidase: MasN3_11240.
- 2-Chloro-5-methyl-cis-dienelactone <=> 2-Chloro-5-methylmaleylacetate. 2-Chloro-5-methyl-cis-dienelactone + H2O <=> 2-Chloro-5-methylmaleylacetate (R09222, EC 3.1.1.45). Catalysed by carboxymethylenebutenolidase: MasN3_11240.
- 3-Hydroxyaminophenol <=> Aminohydroquinone (R06988, EC 5.4.4.3). Catalysed by 3-(hydroxyamino)phenol mutase: glnA (MasN3_13780).
- 3-Hydroxyaminophenol <=> 4-Aminocatechol (R09284, EC 5.4.4.3). Catalysed by 3-(hydroxyamino)phenol mutase: glnA.
- Furfural <=> 2-Furoate. Furfural + H2O + Oxygen <=> 2-Furoate + Hydrogen peroxide (R10212). Catalysed by 5-(hydroxymethyl)furfural/furfural oxidase: MasN3_29710.
- 2-Furoate <=> 2-Furoyl-CoA. ATP + 2-Furoate + CoA <=> AMP + Diphosphate + 2-Furoyl-CoA (R02986, EC 6.2.1.31). Catalysed by 2-furoate---CoA ligase: MasN3_29770.
- 2-Furoyl-CoA <=> S-(5-Hydroxy-2-furoyl)-CoA. 2-Furoyl-CoA + Acceptor + H2O <=> S-(5-Hydroxy-2-furoyl)-CoA + Reduced acceptor (R02987, EC 1.3.99.8). Catalysed by 2-furoyl-CoA dehydrogenase large subunit: cutL (MasN3_29740); 2-furoyl-CoA dehydrogenase FAD binding subunit: cutM (MasN3_29750); 2-furoyl-CoA dehydrogenase 2Fe-2S iron sulfur subunit: MasN3_29760.
- 2-Oxoglutaryl-CoA <=> 2-Oxoglutarate. 2-Oxoglutaryl-CoA + H2O <=> 2-Oxoglutarate + CoA (R10210). Catalysed by 2-oxoglutaroyl-CoA hydrolase: MasN3_29800.
- 5-Hydroxymethyl-2-furaldehyde <=> 2,5-Furandicarboxylate. 5-Hydroxymethyl-2-furaldehyde + 3 Oxygen + 2 H2O <=> 2,5-Furandicarboxylate + 3 Hydrogen peroxide (R10858, EC 1.1.3.47). Catalysed by 5-(hydroxymethyl)furfural/furfural oxidase: MasN3_29710.
- 2,5-Furandicarboxylate <=> 2-Furoate. 2,5-Furandicarboxylate <=> 2-Furoate + CO2 (R10213). Catalysed by 2,5-furandicarboxylate decarboxylase 1: MasN3_29780; 2,5-furandicarboxylate decarboxylase 2: ubiX_2 (MasN3_29790).
- 3,24-Dioxocholest-4-en-26-oyl-CoA <=> 3-Oxochol-4-en-24-oyl-CoA. 3,24-Dioxocholest-4-en-26-oyl-CoA + CoA <=> 3-Oxochol-4-en-24-oyl-CoA + Propanoyl-CoA (R13467, EC 2.3.1.16). Catalysed by acetyl-CoA acyltransferase: MasN3_07950.
- 3,22-Dioxochol-4-en-24-oyl-CoA <=> 3-Oxopregnene-20-carboxyl-CoA. 3,22-Dioxochol-4-en-24-oyl-CoA + CoA <=> 3-Oxopregnene-20-carboxyl-CoA + Acetyl-CoA (R13471, EC 2.3.1.16). Catalysed by acetyl-CoA acyltransferase: MasN3_07950.
- 3-[(3aS,4S,5R,7aS)-5-Hydroxy-7a-methyl-1-oxooctahydro-1H-inden-4-yl]-3-oxopropanoyl-CoA <=> (3aS,4S,5R,7aS)-5-Hydroxy-7a-methyl-1-oxooctahydro-1H-indene-4-carboxyl-CoA + Acetyl-CoA. 3-[(3aS,4S,5R,7aS)-5-Hydroxy-7a-methyl-1-oxooctahydro-1H-inden-4-yl]-3-oxopropanoyl-CoA + CoA <=> (3aS,4S,5R,7aS)-5-Hydroxy-7a-methyl-1-oxooctahydro-1H-indene-4-carboxyl-CoA + Acetyl-CoA (R13479, EC 2.3.1.16). Catalysed by acetyl-CoA acyltransferase: MasN3_07950.
- 9-Carboxy-6-methyl-3,7-dioxononanoyl-CoA <=> 7-Carboxy-4-methyl-5-oxoheptanoyl-CoA. 9-Carboxy-6-methyl-3,7-dioxononanoyl-CoA + CoA <=> 7-Carboxy-4-methyl-5-oxoheptanoyl-CoA + Acetyl-CoA (R13483, EC 2.3.1.16). Catalysed by acetyl-CoA acyltransferase: MasN3_07950.
- 4-Nitrobenzoate <=> 4-Hydroxylaminobenzoate. 4-Nitrobenzoate + 2 NADPH + 2 H+ <=> 4-Hydroxylaminobenzoate + 2 NADP+ + H2O (R13557, EC 1.7.1.-). Catalysed by 4-nitrobenzoate reductase: MasN3_41920.

Other genes on the map
- MasN3_44590: alpha-methylacyl-CoA racemase [K01796; EC 5.1.99.4]
- fdx_1 (MasN3_25810): ferredoxin, 2Fe-2S type, ISC system [K04755]
- fdx_2 (MasN3_26470): (2Fe-2S) ferredoxin [K04755]
- fdx_3 (MasN3_36340): ferredoxin, 2Fe-2S type, ISC system [K04755]

Modules complete in this genome
- Pentose phosphate pathway, non-oxidative phase, fructose-6P => ribose-5P (M00007)
- Benzoate degradation, benzoate => catechol / methylbenzoate => methylcatechol (M00551)
- Catechol ortho-cleavage, catechol => 3-oxoadipate (M00568)
- CAM (Crassulacean acid metabolism), dark (M00168)
- Methylcitrate cycle (M00982)
